Arginine and proline metabolism in an organism or community that the file does not name
Subsystem of R_gnavus (behzadk/ParaGEM), a genome-scale metabolic model of an organism or community that the file does not name. It holds 22 reactions and 19 genes.
The model file names no subsystems; reactions are grouped by the subsystem or pathway that their identifiers have in BiGG, VMH, KEGG or MetaCyc, so a group may be only a fragment of its pathway.

reaction | equation | compartment | EC | gene rule | PMID
Acetylornithine transaminase | N2-Acetyl-L-ornithine + 2-Oxoglutarate <-> N-Acetyl-L-glutamate 5-semialdehyde + L-Glutamate | cytosol | 2.6.1.11 | EDN77170_1 | -
N-acetyl-g-glutamyl-phosphate reductase | N-Acetyl-L-glutamate 5-semialdehyde + NADP+ + Phosphate <-> N-Acetyl-L-glutamyl 5-phosphate + H+ + NADPH | cytosol | 1.2.1.38 | EDN77175_1 | -
N-acetylglutamate synthase | Acetyl-CoA + L-Glutamate -> N-Acetyl-L-glutamate + CoA + H+ | cytosol | 2.3.1.1 | EDN77173_1 | -
Acetylglutamate kinase | N-Acetyl-L-glutamate + ATP -> N-Acetyl-L-glutamyl 5-phosphate + ADP | cytosol | 2.7.2.8 | EDN77171_1 | -
Glutamate 5-kinase | ATP + L-Glutamate -> ADP + L-Glutamate 5-phosphate | cytosol | 2.7.2.11 | EDN77177_1 | -
Glutamate-5-semialdehyde dehydrogenase | L-Glutamate 5-phosphate + H+ + NADPH -> L-Glutamate 5-semialdehyde + NADP+ + Phosphate | cytosol | 1.2.1.41 | EDN77176_1 | -
L-glutamate 5-semialdehyde dehydratase (spontaneous) | L-Glutamate 5-semialdehyde -> 1-Pyrroline-5-carboxylate + H+ + H2O | cytosol | - | none (spontaneous) | -
Pyrroline-5-carboxylate reductase | 1-Pyrroline-5-carboxylate + 2 H+ + NADPH -> NADP+ + L-Proline | cytosol | 1.5.1.2 | EDN76831_1 | -
Pyrroline-5-carboxylate reductase(nadh) | 1-Pyrroline-5-carboxylate + 2 H+ + NADH -> NAD+ + L-Proline | cytosol | 1.5.99.8 | EDN76831_1 | -
Adenosylmethionine decarboxylase | S-Adenosyl-L-methionine + H+ -> S-Adenosylmethioninamine + CO2 | cytosol | 4.1.1.50 | - | -
Spermidine synthase | S-Adenosylmethioninamine + Putrescine -> 5-Methylthioadenosine + H+ + Spermidine | cytosol | 2.5.1.16 | EDN75783_1 | -
Methylthioadenosine nucleosidase | 5-Methylthioadenosine + H2O -> 5-Methylthio-D-ribose + Adenine | cytosol | 3.2.2.9 | EDN76170_1 or EDN77696_1 | -
Carbamoyl-phosphate synthase (glutamine-hydrolysing) | 2 ATP + L-Glutamine + H2O + Bicarbonate -> 2 ADP + Carbamoyl phosphate + L-Glutamate + 2 H+ + Phosphate | cytosol | 6.3.5.5 | EDN75996_1 or (EDN75995_1 and EDN75996_1) | -
Ornithine carbamoyltransferase | Carbamoyl phosphate + Ornithine <-> L-Citrulline + H+ + Phosphate | cytosol | 2.1.3.3 | EDN76892_1 or EDN77554_1 | -
Argininosuccinate synthase | L-Aspartate + ATP + L-Citrulline -> AMP + N(omega)-(L-Arginino)succinate + H+ + Diphosphate | cytosol | 6.3.4.5 | EDN77180_1 | -
Argininosuccinate lyase | N(omega)-(L-Arginino)succinate <-> L-Arginine + Fumarate | cytosol | 4.3.2.1 | EDN76263_1 | -
Arginine decarboxylase | L-Arginine + H+ -> Agmatine + CO2 | cytosol | 4.1.1.19 | EDN75784_1 | -
Agmatinase | Agmatine + H2O -> Putrescine + Urea | cytosol | 3.5.3.11 | EDN75782_1 | -
Putrescine Transaminase | 2-Oxoglutarate + Putrescine -> 4-Aminobutanal + L-Glutamate | cytosol | 2.6.1.82 | - | -
Aminobutyraldehyde dehydrogenase | 4-Aminobutanal + H2O + NAD+ -> 4-Aminobutanoate + 2 H+ + NADH | cytosol | 1.2.1.3 | EDN78202_1 | -
Ornithine Decarboxylase | H+ + Ornithine -> CO2 + Putrescine | cytosol | 4.1.1.17 | EDN75784_1 | -
Ornithine transaminase | 2-Oxoglutarate + Ornithine -> L-Glutamate + L-Glutamate 5-semialdehyde | cytosol | 2.6.1.13 | EDN77170_1 | -